Methane metabolism in Buchnera aphidicola (Cinara tujafilina)
Subsystem of Path2Models BMID000000140696, a genome-scale metabolic model of Buchnera aphidicola (Cinara tujafilina). It holds 13 reactions and 20 genes.
The model assigns no subsystems; reactions are grouped by the KEGG pathway of their KEGG reaction, so a group may be only a fragment of its pathway. Arrows are two-way because the pipeline did not curate directions.

1. D-fructose-1,6-bisphosphate D-glyceraldehyde-3-phosphate-lyase (glycerone-phosphate-forming), EC 4.1.2.13
   D-fructofuranose 1,6-bisphosphate(4-) <=> D-glyceraldehyde 3-phosphate + glycerone phosphate  (intracellular)
   Genes: BCTU_294 or MetaCyc_BU451_MONOMER

2. 2-Phospho-D-glycerate 2,3-phosphomutase, EC 5.4.2.1, 5.4.2.4
   3-phospho-D-glycerate <=> 2-phospho-D-glycerate  (intracellular)
   Genes: BCTU_196 or MetaCyc_BU304_MONOMER

3. 2-phospho-D-glycerate hydro-lyase (phosphoenolpyruvate-forming), EC 4.2.1.11
   H2O + phosphoenolpyruvate <=> 2-phospho-D-glycerate  (intracellular)
   Genes: BCTU_278 or MetaCyc_BU417_MONOMER

4. ATP:D-fructose-6-phosphate 1-phosphotransferase, EC 2.7.1.11
   H(+) + D-fructofuranose 1,6-bisphosphate(4-) + ADP <=> ATP + beta-D-fructofuranose 6-phosphate(2-)  (intracellular)
   Genes: BCTU_197 or MetaCyc_BU305_MONOMER

5. D-Fructose-1,6-bisphosphate 1-phosphohydrolase, EC 3.1.3.11
   H2O + D-fructofuranose 1,6-bisphosphate(4-) <=> beta-D-fructofuranose 6-phosphate(2-) + phosphate  (intracellular)
   Genes: BCTU_197

6. 3-Phosphoserine:2-oxoglutarate aminotransferase, EC 2.6.1.52
   2-oxoglutarate + O-phospho-L-serine <=> 3-phospho-hydroxypyruvate + L-glutamate  (intracellular)
   Genes: BCTU_202 or MetaCyc_BU312_MONOMER

7. acetyl-CoA:phosphate acetyltransferase, EC 2.3.1.8
   CoA + acetyl phosphate(2-) <=> acetyl-CoA(4-) + phosphate  (intracellular)
   Genes: BCTU_119 or MetaCyc_BU176_MONOMER

8. pyruvate:ferredoxin 2-oxidoreductase (CoA-acetylating), EC 1.2.7.-, 1.2.7.1
   H(+) + CO(2) + reduced ferredoxin + acetyl-CoA(4-) <=> CoA + oxidized ferredoxin + pyruvate  (intracellular)
   Genes: BCTU_135 or BCTU_136 or BCTU_137

9. ATP:pyruvate,water phosphotransferase, EC 2.7.9.2
   H2O + pyruvate + ATP <=> 2 H(+) + AMP + phosphoenolpyruvate + phosphate  (intracellular)
   Genes: BCTU_208

10. ATP:acetate phosphotransferase, EC 2.7.2.1, 2.7.2.15
   acetyl phosphate(2-) + ADP <=> acetate + ATP  (intracellular)
   Genes: BCTU_118 or MetaCyc_BU175_MONOMER

11. 5,10-Methylenetetrahydrofolate:glycine hydroxymethyltransferase, EC 2.1.2.1
   (6R)-5,10-methylenetetrahydrofolate + H2O + glycine <=> L-serine + (6S)-5,6,7,8-tetrahydrofolate  (intracellular)
   Genes: BCTU_189 or MetaCyc_BU289_MONOMER

12. 5,10-methylenetetrahydromethanopterin:glycine hydroxymethyltransferase, EC 2.1.2.-, 2.1.2.1
   H2O + glycine + 5,10-methylenetetrahydromethanopterin(3-) <=> L-serine + 5,6,7,8-tetrahydromethanopterin(3-)  (intracellular)
   Genes: BCTU_189

13. L-Serine:glyoxylate aminotransferase, EC 2.6.1.45
   L-serine + glyoxylate <=> glycine + 3-hydroxypyruvate  (intracellular)
   Genes: BCTU_189

Genes: BCTU_294, MetaCyc_BU451_MONOMER, BCTU_278, MetaCyc_BU417_MONOMER, BCTU_196, MetaCyc_BU304_MONOMER, BCTU_197, MetaCyc_BU305_MONOMER, BCTU_202, MetaCyc_BU312_MONOMER, BCTU_189, MetaCyc_BU289_MONOMER, BCTU_119, MetaCyc_BU176_MONOMER, BCTU_118, MetaCyc_BU175_MONOMER, BCTU_135, BCTU_136, BCTU_137, BCTU_208